A KEGG organism pathway
Organism: Oceanimonas sp. GK1 (Prokaryotes > Bacteria > other Gammaproteobacteria > Oceanimonas) (part 2 of 2)
Projected from a reference pathway through KEGG orthologs, so not all of it need apply to this organism.

Further reactions
* 2-Oxoglutarate <=> Succinyl-CoA. 2-Oxoglutarate + CoA + NAD+ <=> Succinyl-CoA + CO2 + NADH + H+ (R08549, EC 1.2.1.105). Catalysed by 2-oxoglutarate dehydrogenase E1 component: sucA (GU3_09305); dihydrolipoyl dehydrogenase: GU3_15335; 2-oxoglutarate dehydrogenase E2 component (dihydrolipoamide succinyltransferase): GU3_09310.
* 4-Aminobutanoate <=> Succinate semialdehyde. 4-Aminobutanoate + 2-Oxoglutarate <=> Succinate semialdehyde + L-Glutamate (R01648, EC 2.6.1.19). Catalysed by 4-aminobutyrate aminotransferase / (S)-3-amino-2-methylpropionate transaminase / 5-aminovalerate transaminase: GU3_14150.
* L-Glutamate <=> L-Glutamyl-tRNA(Glu). tRNA(Glu) + L-Glutamate + ATP <=> L-Glutamyl-tRNA(Glu) + Diphosphate + AMP (R05578, EC 6.1.1.17). Catalysed by glutamyl-tRNA synthetase: GU3_05545.
* L-Glutamyl-tRNA(Glu) <=> (S)-4-Amino-5-oxopentanoate. L-Glutamyl-tRNA(Glu) + NADPH + H+ <=> (S)-4-Amino-5-oxopentanoate + tRNA(Glu) + NADP+ (R04109, EC 1.2.1.70). Catalysed by glutamyl-tRNA reductase: hemA (GU3_06260).
* (S)-4-Amino-5-oxopentanoate <=> 5-Aminolevulinate. 5-Aminolevulinate <=> (S)-4-Amino-5-oxopentanoate (R02272, EC 5.4.3.8). Catalysed by glutamate-1-semialdehyde 2,1-aminomutase: GU3_03855.
* 5-Aminolevulinate <=> Porphobilinogen. 2 5-Aminolevulinate <=> Porphobilinogen + 2 H2O (R00036, EC 4.2.1.24). Catalysed by porphobilinogen synthase: GU3_00775.
* Porphobilinogen <=> Hydroxymethylbilane. 4 Porphobilinogen + H2O <=> Hydroxymethylbilane + 4 Ammonia (R00084, EC 2.5.1.61). Catalysed by hydroxymethylbilane synthase: hemC (GU3_02410).
* Hydroxymethylbilane <=> Uroporphyrinogen III. Hydroxymethylbilane <=> Uroporphyrinogen III + H2O (R03165, EC 4.2.1.75). Catalysed by uroporphyrinogen-III synthase: GU3_02405.
* Uroporphyrinogen III <=> Precorrin 2. 2 S-Adenosyl-L-methionine + Uroporphyrinogen III <=> 2 S-Adenosyl-L-homocysteine + Precorrin 2 (R03194, EC 2.1.1.107). Catalysed by uroporphyrin-III C-methyltransferase / precorrin-2 dehydrogenase / sirohydrochlorin ferrochelatase: GU3_03745; uroporphyrin-III C-methyltransferase: GU3_02400.
* Precorrin 2 <=> Sirohydrochlorin. Precorrin 2 + NAD+ <=> Sirohydrochlorin + NADH + H+ (R03947, EC 1.3.1.76). Catalysed by uroporphyrin-III C-methyltransferase / precorrin-2 dehydrogenase / sirohydrochlorin ferrochelatase: GU3_03745.
* Isocitrate <=> Glyoxylate. Isocitrate <=> Succinate + Glyoxylate (R00479, EC 4.1.3.1). Catalysed by isocitrate/methylisocitrate lyase: GU3_06460.
* Isocitrate <=> 2-Oxoglutarate. Isocitrate + NAD+ <=> 2-Oxoglutarate + CO2 + NADH + H+ (R00709, EC 1.1.1.41). Catalysed by isocitrate dehydrogenase (NAD+): GU3_06935.
* 3-Phospho-D-glycerate <=> 3-Phosphonooxypyruvate. 3-Phospho-D-glycerate + NAD+ <=> 3-Phosphonooxypyruvate + NADH + H+ (R01513, EC 1.1.1.95). Catalysed by D-3-phosphoglycerate dehydrogenase / 2-oxoglutarate reductase: GU3_12720.
* D-Ribose 5-phosphate <=> 5-Phospho-alpha-D-ribose 1-diphosphate. ATP + D-Ribose 5-phosphate <=> AMP + 5-Phospho-alpha-D-ribose 1-diphosphate (R01049, EC 2.7.6.1). Catalysed by ribose-phosphate pyrophosphokinase: GU3_01180, GU3_06245.
* Glutaconyl-1-CoA <=> Crotonoyl-CoA. Glutaconyl-1-CoA <=> Crotonoyl-CoA + CO2 (R03028, EC 1.3.8.6, 7.2.4.5). Catalysed by carboxybiotin decarboxylase: GU3_15045.
* L-Serine <=> O-Acetyl-L-serine. L-Serine + Acetyl-CoA <=> O-Acetyl-L-serine + CoA (R00586, EC 2.3.1.30). Catalysed by serine O-acetyltransferase: cysE (GU3_03385).
* Hydrogen sulfide + O-Acetyl-L-serine <=> Acetate + L-Cysteine. O-Acetyl-L-serine + Hydrogen sulfide <=> L-Cysteine + Acetate (R00897, EC 2.5.1.47). Catalysed by cysteine synthase: GU3_12160, GU3_13485.
* L-Serine <=> 5,10-Methylenetetrahydromethanopterin. L-Serine + 5,6,7,8-Tetrahydromethanopterin <=> 5,10-Methylenetetrahydromethanopterin + Glycine + H2O (R09099, EC 2.1.2.1). Catalysed by glycine hydroxymethyltransferase: glyA.
* 2-Phospho-D-glycerate <=> 3-Phospho-D-glycerate (R01518, EC 5.4.2.12). Catalysed by 2,3-bisphosphoglycerate-independent phosphoglycerate mutase: GU3_01320.
* alpha-D-Glucose 6-phosphate <=> beta-D-Fructose 6-phosphate (R02740, EC 5.3.1.9). Catalysed by glucose-6-phosphate isomerase: pgi.
* Toluate <=> cis-1,2-Dihydroxy-4-methylcyclohexa-3,5-diene-1-carboxylate. Toluate + Oxygen + NADPH + H+ <=> cis-1,2-Dihydroxy-4-methylcyclohexa-3,5-diene-1-carboxylate + NADP+ (R05291, EC 1.14.12.-). Catalysed by benzoate/toluate 1,2-dioxygenase subunit alpha: GU3_01760; benzoate/toluate 1,2-dioxygenase subunit beta: GU3_01765; benzoate/toluate 1,2-dioxygenase reductase component: GU3_01770.
* cis-1,2-Dihydroxy-4-methylcyclohexa-3,5-diene-1-carboxylate <=> 4-Methylcatechol. cis-1,2-Dihydroxy-4-methylcyclohexa-3,5-diene-1-carboxylate + NADP+ <=> 4-Methylcatechol + CO2 + NADPH + H+ (R05293, EC 1.3.1.67). Catalysed by dihydroxycyclohexadiene carboxylate dehydrogenase: GU3_01775.
* Homogentisate <=> 4-Maleylacetoacetate. Homogentisate + Oxygen <=> 4-Maleylacetoacetate (R02519, EC 1.13.11.5). Catalysed by homogentisate 1,2-dioxygenase: GU3_14885.
* 4-Maleylacetoacetate <=> 4-Fumarylacetoacetate (R03181, EC 5.2.1.2). Catalysed by maleylacetoacetate isomerase: GU3_03000.
* 2,5-Dihydroxybenzoate <=> Maleylpyruvate. 2,5-Dihydroxybenzoate + Oxygen <=> Maleylpyruvate (R02656, EC 1.13.11.4). Catalysed by gentisate 1,2-dioxygenase: GU3_03010.
* 3-Fumarylpyruvate <=> Fumarate + Pyruvate. 3-Fumarylpyruvate + H2O <=> Fumarate + Pyruvate (R01085, EC 3.7.1.20). Catalysed by fumarylpyruvate hydrolase: GU3_02995, GU3_03015.
* 4-Hydroxybenzoate <=> Phenol. 4-Hydroxybenzoate <=> Phenol + CO2 (R01238, EC 4.1.1.61). Catalysed by flavin prenyltransferase: GU3_03765.
* 3,4-Dihydroxybenzoate <=> 3-Carboxy-cis,cis-muconate. 3,4-Dihydroxybenzoate + Oxygen <=> 3-Carboxy-cis,cis-muconate (R01631, EC 1.13.11.3). Catalysed by protocatechuate 3,4-dioxygenase, alpha subunit: GU3_14340; protocatechuate 3,4-dioxygenase, beta subunit: GU3_14335.
* Formate <=> CO2. Formate + NAD+ <=> H+ + CO2 + NADH (R00519, EC 1.17.1.9). Catalysed by formate dehydrogenase major subunit: GU3_07795; formate dehydrogenase iron-sulfur subunit: GU3_07790; formate dehydrogenase subunit gamma: GU3_07785.
* 4-Hydroxybenzoate <=> 3,4-Dihydroxybenzoate. 4-Hydroxybenzoate + Oxygen + NADPH + H+ <=> 3,4-Dihydroxybenzoate + NADP+ + H2O (R01298, EC 1.14.13.2). Catalysed by p-hydroxybenzoate 3-monooxygenase: GU3_14365.
* 3-Hydroxybenzoate <=> 2,5-Dihydroxybenzoate. 3-Hydroxybenzoate + Oxygen + NADH + H+ <=> 2,5-Dihydroxybenzoate + NAD+ + H2O (R02589, EC 1.14.13.24). Catalysed by 3-hydroxybenzoate 6-monooxygenase: GU3_03005.
* Benzoate <=> (1R,6S)-1,6-Dihydroxycyclohexa-2,4-diene-1-carboxylate. Benzoate + NADPH + H+ + Oxygen <=> (1R,6S)-1,6-Dihydroxycyclohexa-2,4-diene-1-carboxylate + NADP+ (R05622, EC 1.14.12.10). Catalysed by benzoate/toluate 1,2-dioxygenase subunit alpha: GU3_01760; benzoate/toluate 1,2-dioxygenase subunit beta: GU3_01765; benzoate/toluate 1,2-dioxygenase reductase component: GU3_01770.
* Formaldehyde <=> Formate. Formaldehyde + NAD+ + H2O <=> Formate + NADH + H+ (R00604, EC 1.2.1.46). Catalysed by glutathione-independent formaldehyde dehydrogenase: GU3_07780.
* S-(Hydroxymethyl)glutathione <=> S-Formylglutathione. S-(Hydroxymethyl)glutathione + NAD+ <=> S-Formylglutathione + NADH + H+ (R06983, EC 1.1.1.284). Catalysed by S-(hydroxymethyl)glutathione dehydrogenase / alcohol dehydrogenase: GU3_14840.
* S-Formylglutathione <=> Formate. S-Formylglutathione + H2O <=> Formate + Glutathione (R00527, EC 3.1.2.12). Catalysed by S-formylglutathione hydrolase: GU3_14835.
* 4-Cresol <=> 4-Hydroxybenzaldehyde. 4-Cresol + 4 Oxidized azurin + H2O <=> 4-Hydroxybenzaldehyde + 4 Reduced azurin + 4 H+ (R02675, EC 1.17.9.1). Catalysed by 4-cresol dehydrogenase (hydroxylating) flavoprotein subunit: GU3_14310; 4-cresol dehydrogenase (hydroxylating) cytochrome subunit: GU3_14320.
* 4-Hydroxybenzaldehyde <=> 4-Hydroxybenzoate. 4-Hydroxybenzaldehyde + NADP+ + H2O <=> 4-Hydroxybenzoate + NADPH + H+ (R01294, EC 1.2.1.96). Catalysed by 4-hydroxybenzaldehyde dehydrogenase (NADP+): GU3_14325.
* L-Aspartate 4-semialdehyde <=> (2S,4S)-4-Hydroxy-2,3,4,5-tetrahydrodipicolinate. L-Aspartate 4-semialdehyde + Pyruvate <=> (2S,4S)-4-Hydroxy-2,3,4,5-tetrahydrodipicolinate + H2O (R10147, EC 4.3.3.7). Catalysed by 4-hydroxy-tetrahydrodipicolinate synthase: GU3_02590, GU3_04515, GU3_15735.
* 5-Hydroxyectoine <=> (2S,3S)-2-Acetamido-3-hydroxy-4-aminobutyrate. 5-Hydroxyectoine + H2O <=> (2S,3S)-2-Acetamido-3-hydroxy-4-aminobutyrate (R13638, EC 3.5.4.44). Catalysed by ectoine hydrolase: GU3_04560, GU3_08065, GU3_08085.
* (2S,3S)-2-Acetamido-3-hydroxy-4-aminobutyrate <=> 4-Amino-L-allothreonine. (2S,3S)-2-Acetamido-3-hydroxy-4-aminobutyrate + H2O <=> 4-Amino-L-allothreonine + Acetate (R13639, EC 3.5.1.125). Catalysed by N2-acetyl-L-2,4-diaminobutanoate deacetylase: GU3_08060.
* 3-Hydroxypimeloyl-CoA <=> 3-Oxopimeloyl-CoA. 3-Hydroxypimeloyl-CoA + NAD+ <=> 3-Oxopimeloyl-CoA + NADH + H+ (R05305, EC 1.1.1.35). Catalysed by 3-hydroxyacyl-CoA dehydrogenase / enoyl-CoA hydratase / 3-hydroxybutyryl-CoA epimerase: fadJ; 3-hydroxyacyl-CoA dehydrogenase / enoyl-CoA hydratase / 3-hydroxybutyryl-CoA epimerase / enoyl-CoA isomerase: fadB.
* 3-Oxopimeloyl-CoA <=> Glutaryl-CoA. 3-Oxopimeloyl-CoA + CoA <=> Glutaryl-CoA + Acetyl-CoA (R05586, EC 2.3.1.16). Catalysed by acetyl-CoA acyltransferase: fadA, fadI.
* Xanthine <=> Urate. Xanthine + NAD+ + H2O <=> Urate + NADH + H+ (R02103, EC 1.17.1.4). Catalysed by xanthine dehydrogenase small subunit: GU3_15945; xanthine dehydrogenase large subunit: GU3_15940.
* 5-Hydroxyisourate <=> 5-Hydroxy-2-oxo-4-ureido-2,5-dihydro-1H-imidazole-5-carboxylate. 5-Hydroxyisourate + H2O <=> 5-Hydroxy-2-oxo-4-ureido-2,5-dihydro-1H-imidazole-5-carboxylate (R06601, EC 3.5.2.17). Catalysed by 5-hydroxyisourate hydrolase: GU3_04975, GU3_15820.
* (S)-Allantoin <=> Allantoate. (S)-Allantoin + H2O <=> Allantoate (R02425, EC 3.5.2.5). Catalysed by allantoinase: GU3_15815.
* Urea <=> HCO3- + Ammonia. Urea + 2 H2O <=> HCO3- + 2 Ammonia (R13420, EC 3.5.1.5). Catalysed by urease subunit alpha: ureC (GU3_08905); urease subunit beta: ureB (GU3_08900); urease subunit gamma: GU3_08895.
* Ammonia <=> L-Glutamine. ATP + L-Glutamate + Ammonia <=> ADP + Orthophosphate + L-Glutamine (R00253, EC 6.3.1.2). Catalysed by glutamine synthetase: GU3_00180, glnA (GU3_02690), GU3_12005, GU3_12010.
* (S)-Ureidoglycine <=> (S)-Ureidoglycolate. (S)-Ureidoglycine + H2O <=> (S)-Ureidoglycolate + Ammonia (R05554, EC 3.5.3.26). Catalysed by (S)-ureidoglycine aminohydrolase: GU3_01240.
* (S)-Allantoin <=> (R)(-)-Allantoin (R03925, EC 5.1.99.3). Catalysed by allantoin racemase: GU3_01270.
* Acrylic acid <=> Propenoyl-CoA. Acetyl-CoA + Acrylic acid <=> Acetate + Propenoyl-CoA (R05509, EC 2.8.3.12). Catalysed by glutaconate CoA-transferase, subunit A: GU3_01730; glutaconate CoA-transferase, subunit B: GU3_01725.
* 3'-Phosphoadenylyl sulfate <=> Adenylyl sulfate. 3'-Phosphoadenylyl sulfate + H2O <=> Adenylyl sulfate + Orthophosphate (R00508, EC 3.1.3.7). Catalysed by 3'(2'), 5'-bisphosphate nucleotidase: GU3_01050, GU3_14660, GU3_14825.
* O-Succinyl-L-homoserine + Hydrogen sulfide <=> L-Homocysteine + Succinate (R01288, EC 2.5.1.48). Catalysed by cystathionine gamma-synthase: GU3_01040.
* Thiosulfate <=> Sulfite. Thiosulfate + Cyanide ion <=> Sulfite + Thiocyanate (R01931, EC 2.8.1.1). Catalysed by thiosulfate/3-mercaptopyruvate sulfurtransferase: GU3_01435; thiosulfate sulfurtransferase: GU3_03285; thiosulfate sulfurtransferase: GU3_12105.
* Thiosulfate <=> Tetrathionate. Tetrathionate + 2 e- <=> 2 Thiosulfate (R10150). Catalysed by tetrathionate reductase subunit A: GU3_08285; tetrathionate reductase subunit B: GU3_08295; tetrathionate reductase subunit C: GU3_08290.
* D-Glucose 1-phosphate <=> UDP-glucose. UTP + D-Glucose 1-phosphate <=> Diphosphate + UDP-glucose (R00289, EC 2.7.7.9). Catalysed by UTP--glucose-1-phosphate uridylyltransferase: GU3_07505.
* O-Phospho-L-serine <=> L-Serine. O-Phospho-L-serine + H2O <=> L-Serine + Orthophosphate (R00582, EC 3.1.3.3). Catalysed by phosphoserine phosphatase: GU3_05060.
* (R)-Lactate <=> Pyruvate. (R)-Lactate + NAD+ <=> Pyruvate + NADH + H+ (R00704, EC 1.1.1.28). Catalysed by D-lactate dehydrogenase: GU3_00130.
* Ethanol <=> Acetaldehyde. Ethanol + NAD+ <=> Acetaldehyde + NADH + H+ (R00754, EC 1.1.1.1). Catalysed by S-(hydroxymethyl)glutathione dehydrogenase / alcohol dehydrogenase: GU3_14840; alcohol dehydrogenase: GU3_08790.
* D-Fructose 1-phosphate <=> Glycerone phosphate. D-Fructose 1-phosphate <=> Glycerone phosphate + D-Glyceraldehyde (R02568, EC 4.1.2.13). Catalysed by fructose-bisphosphate aldolase, class II: GU3_13045.
* D-Glucose 1-phosphate <=> alpha-D-Glucose 6-phosphate (R00959, EC 5.4.2.2). Catalysed by phosphoglucomutase: GU3_11190.
* Butanoyl-CoA <=> Crotonoyl-CoA. Butanoyl-CoA + NAD+ <=> Crotonoyl-CoA + NADH + H+ (R01171, EC 1.3.1.44). Catalysed by enoyl-[acyl-carrier protein] reductase / trans-2-enoyl-CoA reductase (NAD+): GU3_06675.
* Benzoyl phosphate <=> Benzoate. Benzoyl phosphate + H2O <=> Benzoate + Orthophosphate (R01421, EC 3.6.1.7). Catalysed by acylphosphatase: GU3_09750.
* Pyridoxamine <=> Pyridoxal. Pyridoxamine + H2O + Oxygen <=> Pyridoxal + Ammonia + Hydrogen peroxide (R01710, EC 1.4.3.5). Catalysed by pyridoxamine 5'-phosphate oxidase: GU3_07345.
* Pyridoxine <=> Pyridoxal. Pyridoxine + Oxygen <=> Pyridoxal + Hydrogen peroxide (R01711, EC 1.4.3.5). Catalysed by pyridoxamine 5'-phosphate oxidase: GU3_07345.
* L-Homoserine <=> O-Phospho-L-homoserine. ATP + L-Homoserine <=> ADP + O-Phospho-L-homoserine (R01771, EC 2.7.1.39). Catalysed by homoserine kinase: GU3_07370.
* O-Phospho-L-homoserine <=> L-Threonine. O-Phospho-L-homoserine + H2O <=> L-Threonine + Orthophosphate (R01466, EC 4.2.3.1). Catalysed by threonine synthase: GU3_07375.
* L-Threonine <=> Glycine. L-Threonine <=> Glycine + Acetaldehyde (R00751, EC 4.1.2.48). Catalysed by threonine aldolase: GU3_08090.
* L-Homoserine <=> L-Aspartate 4-semialdehyde. L-Homoserine + NAD+ <=> L-Aspartate 4-semialdehyde + NADH + H+ (R01773, EC 1.1.1.3). Catalysed by bifunctional aspartokinase / homoserine dehydrogenase 1: thrA; bifunctional aspartokinase / homoserine dehydrogenase 2: metL.
* L-Homoserine <=> L-Aspartate 4-semialdehyde. L-Homoserine + NADP+ <=> L-Aspartate 4-semialdehyde + NADPH + H+ (R01775, EC 1.1.1.3). Catalysed by bifunctional aspartokinase / homoserine dehydrogenase 1: thrA; bifunctional aspartokinase / homoserine dehydrogenase 2: metL.
* L-Homoserine <=> O-Succinyl-L-homoserine. Succinyl-CoA + L-Homoserine <=> CoA + O-Succinyl-L-homoserine (R01777, EC 2.3.1.46). Catalysed by homoserine O-succinyltransferase/O-acetyltransferase: GU3_03995.
* (S)-Lactaldehyde <=> (S)-Lactate. (S)-Lactaldehyde + NAD+ + H2O <=> (S)-Lactate + NADH + H+ (R01446, EC 1.2.1.22). Catalysed by lactaldehyde dehydrogenase / glycolaldehyde dehydrogenase: GU3_06810.
* Trimethylamine N-oxide <=> Trimethylamine. Trimethylamine + 2 Ferricytochrome c + H2O <=> Trimethylamine N-oxide + 2 Ferrocytochrome c + 2 H+ (R02560, EC 1.7.2.3). Catalysed by trimethylamine-N-oxide reductase (cytochrome c): GU3_08875.
* N-Succinyl-LL-2,6-diaminoheptanedioate <=> LL-2,6-Diaminoheptanedioate. N-Succinyl-LL-2,6-diaminoheptanedioate + H2O <=> Succinate + LL-2,6-Diaminoheptanedioate (R02734, EC 3.5.1.18). Catalysed by succinyl-diaminopimelate desuccinylase: GU3_08460.
* LL-2,6-Diaminoheptanedioate <=> meso-2,6-Diaminoheptanedioate (R02735, EC 5.1.1.7). Catalysed by diaminopimelate epimerase: dapF (GU3_02435).
* meso-2,6-Diaminoheptanedioate <=> L-Lysine. meso-2,6-Diaminoheptanedioate <=> L-Lysine + CO2 (R00451, EC 4.1.1.20). Catalysed by diaminopimelate decarboxylase: GU3_02430.
* D-Fructose <=> D-Fructose 1-phosphate. Protein N(pi)-phospho-L-histidine + D-Fructose <=> Protein histidine + D-Fructose 1-phosphate (R03232, EC 2.7.1.202). Catalysed by fructose PTS system EIIBC or EIIC component: GU3_11790.
* 2-Carboxy-2,5-dihydro-5-oxofuran-2-acetate <=> 3-Carboxy-cis,cis-muconate (R03307, EC 5.5.1.2). Catalysed by 3-carboxy-cis,cis-muconate cycloisomerase: GU3_14345.
* 2-Carboxy-2,5-dihydro-5-oxofuran-2-acetate <=> 2-Oxo-2,3-dihydrofuran-5-acetate. 2-Carboxy-2,5-dihydro-5-oxofuran-2-acetate <=> 2-Oxo-2,3-dihydrofuran-5-acetate + CO2 (R03470, EC 4.1.1.44). Catalysed by 3-oxoadipate enol-lactonase / 4-carboxymuconolactone decarboxylase: GU3_14330.
* 3-Hydroxy-3-(4-methylpent-3-en-1-yl)glutaryl-CoA <=> 7-Methyl-3-oxo-6-octenoyl-CoA. 3-Hydroxy-3-(4-methylpent-3-en-1-yl)glutaryl-CoA <=> 7-Methyl-3-oxo-6-octenoyl-CoA + Acetate (R08090, EC 4.1.3.4). Catalysed by hydroxymethylglutaryl-CoA lyase: GU3_15225.
* 7-Methyl-3-oxo-6-octenoyl-CoA <=> 5-Methylhex-4-enoyl-CoA + Acetyl-CoA. 7-Methyl-3-oxo-6-octenoyl-CoA + CoA <=> 5-Methylhex-4-enoyl-CoA + Acetyl-CoA (R08091, EC 2.3.1.16). Catalysed by acetyl-CoA acyltransferase: fadA, fadI.
* (2E)-5-Methylhexa-2,4-dienoyl-CoA <=> 3-Hydroxy-5-methylhex-4-enoyl-CoA. (2E)-5-Methylhexa-2,4-dienoyl-CoA + H2O <=> 3-Hydroxy-5-methylhex-4-enoyl-CoA (R08093, EC 4.2.1.17). Catalysed by 3-hydroxyacyl-CoA dehydrogenase / enoyl-CoA hydratase / 3-hydroxybutyryl-CoA epimerase: fadJ; 3-hydroxyacyl-CoA dehydrogenase / enoyl-CoA hydratase / 3-hydroxybutyryl-CoA epimerase / enoyl-CoA isomerase: fadB.
* 3-Hydroxy-5-methylhex-4-enoyl-CoA <=> 5-Methyl-3-oxo-4-hexenoyl-CoA. 3-Hydroxy-5-methylhex-4-enoyl-CoA + NAD+ <=> 5-Methyl-3-oxo-4-hexenoyl-CoA + NADH + H+ (R08094, EC 1.1.1.35). Catalysed by 3-hydroxyacyl-CoA dehydrogenase / enoyl-CoA hydratase / 3-hydroxybutyryl-CoA epimerase: fadJ; 3-hydroxyacyl-CoA dehydrogenase / enoyl-CoA hydratase / 3-hydroxybutyryl-CoA epimerase / enoyl-CoA isomerase: fadB.
* 5-Methyl-3-oxo-4-hexenoyl-CoA <=> 3-Methylcrotonyl-CoA. 5-Methyl-3-oxo-4-hexenoyl-CoA + CoA <=> 3-Methylcrotonyl-CoA + Acetyl-CoA (R08095, EC 2.3.1.16). Catalysed by acetyl-CoA acyltransferase: fadA, fadI.
* 2-Aminoethylphosphonate <=> Phosphonoacetaldehyde. 2-Aminoethylphosphonate + Pyruvate <=> Phosphonoacetaldehyde + L-Alanine (R04152, EC 2.6.1.37). Catalysed by 2-aminoethylphosphonate-pyruvate transaminase: GU3_01365.
* O-Phospho-L-serine <=> 3-Phosphonooxypyruvate. O-Phospho-L-serine + 2-Oxoglutarate <=> 3-Phosphonooxypyruvate + L-Glutamate (R04173, EC 2.6.1.52). Catalysed by phosphoserine aminotransferase: GU3_11285.
* 2,3,4,5-Tetrahydrodipicolinate <=> (2S,4S)-4-Hydroxy-2,3,4,5-tetrahydrodipicolinate. 2,3,4,5-Tetrahydrodipicolinate + NAD+ + H2O <=> (2S,4S)-4-Hydroxy-2,3,4,5-tetrahydrodipicolinate + NADH + H+ (R04198, EC 1.17.1.8). Catalysed by 4-hydroxy-tetrahydrodipicolinate reductase: GU3_12300.
* 2,3,4,5-Tetrahydrodipicolinate <=> (2S,4S)-4-Hydroxy-2,3,4,5-tetrahydrodipicolinate. 2,3,4,5-Tetrahydrodipicolinate + NADP+ + H2O <=> (2S,4S)-4-Hydroxy-2,3,4,5-tetrahydrodipicolinate + NADPH + H+ (R04199, EC 1.17.1.8). Catalysed by 4-hydroxy-tetrahydrodipicolinate reductase: GU3_12300.
* 3-Chloro-cis,cis-muconate <=> Protoanemonin. 3-Chloro-cis,cis-muconate <=> Protoanemonin + Hydrochloric acid + CO2 (R05390, EC 5.5.1.1). Catalysed by muconate cycloisomerase: GU3_01745.
* Protoanemonin <=> cis-Acetylacrylate. Protoanemonin + H2O <=> cis-Acetylacrylate (R05510, EC 3.1.1.45). Catalysed by carboxymethylenebutenolidase: GU3_09720.
* 2,3,4,5-Tetrahydrodipicolinate <=> N-Succinyl-2-L-amino-6-oxoheptanedioate. Succinyl-CoA + 2,3,4,5-Tetrahydrodipicolinate + H2O <=> CoA + N-Succinyl-2-L-amino-6-oxoheptanedioate (R04365, EC 2.3.1.117). Catalysed by 2,3,4,5-tetrahydropyridine-2,6-dicarboxylate N-succinyltransferase: GU3_07035.
* N-Succinyl-LL-2,6-diaminoheptanedioate <=> N-Succinyl-2-L-amino-6-oxoheptanedioate. N-Succinyl-LL-2,6-diaminoheptanedioate + 2-Oxoglutarate <=> N-Succinyl-2-L-amino-6-oxoheptanedioate + L-Glutamate (R04475, EC 2.6.1.17). Catalysed by acetylornithine/N-succinyldiaminopimelate aminotransferase: argD (GU3_14255).
* cis-4-Carboxymethylenebut-2-en-4-olide <=> 2-Maleylacetate. cis-4-Carboxymethylenebut-2-en-4-olide + H2O <=> 2-Maleylacetate (R03893, EC 3.1.1.45). Catalysed by carboxymethylenebutenolidase: GU3_09720.
* Chloroacetaldehyde <=> Chloroacetic acid. Chloroacetaldehyde + NAD+ + H2O <=> Chloroacetic acid + NADH + H+ (R05286, EC 1.2.1.3). Catalysed by aldehyde dehydrogenase (NAD+): GU3_06800, GU3_07990.
* 4-Methylmuconolactone <=> 3-Methyl-cis,cis-hexadienedioate (R05300, EC 5.5.1.1). Catalysed by muconate cycloisomerase: GU3_01745.
* trans-3-Chloro-2-propene-1-ol <=> trans-3-Chloroallyl aldehyde. trans-3-Chloro-2-propene-1-ol + NAD+ <=> trans-3-Chloroallyl aldehyde + NADH + H+ (R05233, EC 1.1.1.1). Catalysed by S-(hydroxymethyl)glutathione dehydrogenase / alcohol dehydrogenase: GU3_14840; alcohol dehydrogenase: GU3_08790.
* trans-3-Chloroallyl aldehyde <=> trans-3-Chloroacrylic acid. trans-3-Chloroallyl aldehyde + H2O <=> trans-3-Chloroacrylic acid + 2 H+ (R05237, EC 1.2.1.3). Catalysed by aldehyde dehydrogenase (NAD+): GU3_06800, GU3_07990.
* cis-3-Chloro-2-propene-1-ol <=> cis-3-Chloroallyl aldehyde. cis-3-Chloro-2-propene-1-ol + NAD+ <=> cis-3-Chloroallyl aldehyde + NADH + H+ (R05234, EC 1.1.1.1). Catalysed by S-(hydroxymethyl)glutathione dehydrogenase / alcohol dehydrogenase: GU3_14840; alcohol dehydrogenase: GU3_08790.
* cis-3-Chloroallyl aldehyde <=> cis-3-Chloroacrylic acid. cis-3-Chloroallyl aldehyde + H2O <=> cis-3-Chloroacrylic acid + 2 H+ (R05238, EC 1.2.1.3). Catalysed by aldehyde dehydrogenase (NAD+): GU3_06800, GU3_07990.
* Benzoylacetyl-CoA <=> Benzoyl-CoA. Benzoylacetyl-CoA + CoA <=> Benzoyl-CoA + Acetyl-CoA (R05506, EC 2.3.1.16). Catalysed by acetyl-CoA acyltransferase: fadA, fadI.
* 4-Chlorocatechol <=> 3-Chloro-cis,cis-muconate. 4-Chlorocatechol + Oxygen <=> 3-Chloro-cis,cis-muconate (R04258, EC 1.13.11.1). Catalysed by catechol 1,2-dioxygenase: GU3_01755.
* cis-2-Chloro-4-carboxymethylenebut-2-en-1,4-olide <=> 2-Chloromaleylacetate. cis-2-Chloro-4-carboxymethylenebut-2-en-1,4-olide + H2O <=> 2-Chloromaleylacetate (R05511, EC 3.1.1.45). Catalysed by carboxymethylenebutenolidase: GU3_09720.
* trans-4-Carboxymethylenebut-2-en-4-olide <=> 2-Maleylacetate. trans-4-Carboxymethylenebut-2-en-4-olide + H2O <=> 2-Maleylacetate (R06838, EC 3.1.1.45). Catalysed by carboxymethylenebutenolidase: GU3_09720.
* Trimethylamine N-oxide <=> Trimethylamine. Trimethylamine + NADPH + H+ + Oxygen <=> Trimethylamine N-oxide + NADP+ + H2O (R05623, EC 1.14.13.148). Catalysed by trimethylamine monooxygenase: GU3_01635.
* 2,5-Dichloro-carboxymethylenebut-2-en-4-olide <=> 2,5-Dichloro-4-oxohex-2-enedioate. 2,5-Dichloro-carboxymethylenebut-2-en-4-olide + H2O <=> 2,5-Dichloro-4-oxohex-2-enedioate (R06835, EC 3.1.1.45). Catalysed by carboxymethylenebutenolidase: GU3_09720.
* 1-Hydroxymethylnaphthalene <=> 1-Naphthaldehyde. 1-Hydroxymethylnaphthalene + NAD+ <=> 1-Naphthaldehyde + NADH + H+ (R06917, EC 1.1.1.1). Catalysed by S-(hydroxymethyl)glutathione dehydrogenase / alcohol dehydrogenase: GU3_14840; alcohol dehydrogenase: GU3_08790.
* (2-Naphthyl)methanol <=> 2-Naphthaldehyde. (2-Naphthyl)methanol + NAD+ <=> 2-Naphthaldehyde + NADH + H+ (R06927, EC 1.1.1.1). Catalysed by S-(hydroxymethyl)glutathione dehydrogenase / alcohol dehydrogenase: GU3_14840; alcohol dehydrogenase: GU3_08790.
* Trinitrotoluene <=> 4-Hydroxylamino-2,6-dinitrotoluene. Trinitrotoluene + 2 NADPH + 2 H+ <=> 4-Hydroxylamino-2,6-dinitrotoluene + 2 NADP+ + H2O (R08014, EC 1.-.-.-). Catalysed by N-ethylmaleimide reductase: GU3_02010.
* Trinitrotoluene <=> 4-Hydroxylamino-2,6-dinitrotoluene. Trinitrotoluene + 2 NADH + 2 H+ <=> 4-Hydroxylamino-2,6-dinitrotoluene + 2 NAD+ + H2O (R08017, EC 1.-.-.-). Catalysed by N-ethylmaleimide reductase: GU3_02010.
* Trinitrotoluene <=> 2-Hydroxylamino-4,6-dinitrotoluene. Trinitrotoluene + 2 NADH + 2 H+ <=> 2-Hydroxylamino-4,6-dinitrotoluene + 2 NAD+ + H2O (R08042, EC 1.-.-.-). Catalysed by N-ethylmaleimide reductase: GU3_02010.
* 2-Fluorobenzoate <=> 2-Fluorocyclohexadiene-cis,cis-1,2-diol-1-carboxylate. 2-Fluorobenzoate + NADH + H+ + Oxygen <=> 2-Fluorocyclohexadiene-cis,cis-1,2-diol-1-carboxylate + NAD+ (R08100, EC 1.14.12.10). Catalysed by benzoate/toluate 1,2-dioxygenase subunit alpha: GU3_01760; benzoate/toluate 1,2-dioxygenase subunit beta: GU3_01765; benzoate/toluate 1,2-dioxygenase reductase component: GU3_01770.
* 2-Fluorobenzoate <=> 6-Fluorocyclohexadiene-cis,cis-1,2-diol-1-carboxylate. 2-Fluorobenzoate + NADH + H+ + Oxygen <=> 6-Fluorocyclohexadiene-cis,cis-1,2-diol-1-carboxylate + NAD+ (R08101, EC 1.14.12.10). Catalysed by benzoate/toluate 1,2-dioxygenase subunit alpha: GU3_01760; benzoate/toluate 1,2-dioxygenase subunit beta: GU3_01765; benzoate/toluate 1,2-dioxygenase reductase component: GU3_01770.
* 3-Fluorocatechol <=> 2-Fluoro-cis,cis-muconate. 3-Fluorocatechol + Oxygen <=> 2-Fluoro-cis,cis-muconate (R08114, EC 1.13.11.1). Catalysed by catechol 1,2-dioxygenase: GU3_01755.
* 5-Fluoromuconolactone <=> 2-Maleylacetate. 5-Fluoromuconolactone + H2O <=> 2-Maleylacetate + Hydrofluoric acid (R08120, EC 3.1.1.45). Catalysed by carboxymethylenebutenolidase: GU3_09720.
* 4-Fluorocatechol <=> 3-Fluoro-cis,cis-muconate. 4-Fluorocatechol + Oxygen <=> 3-Fluoro-cis,cis-muconate (R08115, EC 1.13.11.1). Catalysed by catechol 1,2-dioxygenase: GU3_01755.
* 3-Fluoro-cis,cis-muconate <=> 4-Fluoromuconolactone (R08116, EC 5.5.1.1). Catalysed by muconate cycloisomerase: GU3_01745.
* 4-Fluoromuconolactone <=> 2-Maleylacetate. 4-Fluoromuconolactone + H2O <=> 2-Maleylacetate + Hydrofluoric acid (R08121, EC 3.1.1.45). Catalysed by carboxymethylenebutenolidase: GU3_09720.
* 3-Fluorobenzoate <=> 3-Fluorocyclohexadiene-cis,cis-1,2-diol-1-carboxylate. 3-Fluorobenzoate + NADH + Oxygen + H+ <=> 3-Fluorocyclohexadiene-cis,cis-1,2-diol-1-carboxylate + NAD+ (R08108, EC 1.14.12.10). Catalysed by benzoate/toluate 1,2-dioxygenase subunit alpha: GU3_01760; benzoate/toluate 1,2-dioxygenase subunit beta: GU3_01765; benzoate/toluate 1,2-dioxygenase reductase component: GU3_01770.
* 3-Fluorocyclohexadiene-cis,cis-1,2-diol-1-carboxylate <=> 3-Fluorocatechol. 3-Fluorocyclohexadiene-cis,cis-1,2-diol-1-carboxylate + NAD+ <=> 3-Fluorocatechol + NADH + CO2 + H+ (R08111, EC 1.3.1.25). Catalysed by dihydroxycyclohexadiene carboxylate dehydrogenase: GU3_01775.
* 3-Fluorobenzoate <=> 5-Fluorocyclohexadiene-cis,cis-1,2-diol-1-carboxylate. 3-Fluorobenzoate + NADH + H+ + Oxygen <=> 5-Fluorocyclohexadiene-cis,cis-1,2-diol-1-carboxylate + NAD+ (R08109, EC 1.14.12.10). Catalysed by benzoate/toluate 1,2-dioxygenase subunit alpha: GU3_01760; benzoate/toluate 1,2-dioxygenase subunit beta: GU3_01765; benzoate/toluate 1,2-dioxygenase reductase component: GU3_01770.
* 5-Fluorocyclohexadiene-cis,cis-1,2-diol-1-carboxylate <=> 4-Fluorocatechol. 5-Fluorocyclohexadiene-cis,cis-1,2-diol-1-carboxylate + NAD+ <=> 4-Fluorocatechol + NADH + CO2 + H+ (R08112, EC 1.3.1.25). Catalysed by dihydroxycyclohexadiene carboxylate dehydrogenase: GU3_01775.
* 4-Fluorobenzoate <=> 4-Fluorocyclohexadiene-cis,cis-1,2-diol-1-carboxylate. 4-Fluorobenzoate + NADH + H+ + Oxygen <=> 4-Fluorocyclohexadiene-cis,cis-1,2-diol-1-carboxylate + NAD+ (R08110, EC 1.14.12.10). Catalysed by benzoate/toluate 1,2-dioxygenase subunit alpha: GU3_01760; benzoate/toluate 1,2-dioxygenase subunit beta: GU3_01765; benzoate/toluate 1,2-dioxygenase reductase component: GU3_01770.
* 4-Fluorocyclohexadiene-cis,cis-1,2-diol-1-carboxylate <=> 4-Fluorocatechol. 4-Fluorocyclohexadiene-cis,cis-1,2-diol-1-carboxylate + NAD+ <=> 4-Fluorocatechol + NADH + CO2 + H+ (R08113, EC 1.3.1.25). Catalysed by dihydroxycyclohexadiene carboxylate dehydrogenase: GU3_01775.
* Tetrachlorocatechol <=> Tetrachloro-cis,cis-muconate. Tetrachlorocatechol + Oxygen <=> Tetrachloro-cis,cis-muconate (R09134, EC 1.13.11.1). Catalysed by catechol 1,2-dioxygenase: GU3_01755.
* 2,3,5-Trichlorodienelactone <=> 2,3,5-Trichloromaleylacetate. 2,3,5-Trichlorodienelactone + H2O <=> 2,3,5-Trichloromaleylacetate (R09136, EC 3.1.1.45). Catalysed by carboxymethylenebutenolidase: GU3_09720.
* 3-Chloro-2-methyldienelactone <=> 3-Chloro-2-methylmaleylacetate. 3-Chloro-2-methyldienelactone + H2O <=> 3-Chloro-2-methylmaleylacetate (R09220, EC 3.1.1.45). Catalysed by carboxymethylenebutenolidase: GU3_09720.
* 2-Chloro-5-methyl-cis-dienelactone <=> 2-Chloro-5-methylmaleylacetate. 2-Chloro-5-methyl-cis-dienelactone + H2O <=> 2-Chloro-5-methylmaleylacetate (R09222, EC 3.1.1.45). Catalysed by carboxymethylenebutenolidase: GU3_09720.
* 2,4-Dimethylphenol <=> 4-Hydroxy-3-methylbenzaldehyde. 2,4-Dimethylphenol + 4 Oxidized azurin + H2O <=> 4-Hydroxy-3-methylbenzaldehyde + 4 Reduced azurin + 4 H+ (R11194, EC 1.17.9.1). Catalysed by 4-cresol dehydrogenase (hydroxylating) flavoprotein subunit: GU3_14310; 4-cresol dehydrogenase (hydroxylating) cytochrome subunit: GU3_14320.
* 4-Hydroxy-3-methylbenzaldehyde <=> 4-Hydroxy-3-methylbenzoate. 4-Hydroxy-3-methylbenzaldehyde + NADP+ + H2O <=> 4-Hydroxy-3-methylbenzoate + NADPH + H+ (R11195, EC 1.2.1.96). Catalysed by 4-hydroxybenzaldehyde dehydrogenase (NADP+): GU3_14325.
* 3,24-Dioxocholest-4-en-26-oyl-CoA <=> 3-Oxochol-4-en-24-oyl-CoA. 3,24-Dioxocholest-4-en-26-oyl-CoA + CoA <=> 3-Oxochol-4-en-24-oyl-CoA + Propanoyl-CoA (R13467, EC 2.3.1.16). Catalysed by acetyl-CoA acyltransferase: fadA, fadI.
* 3,22-Dioxochol-4-en-24-oyl-CoA <=> 3-Oxopregnene-20-carboxyl-CoA. 3,22-Dioxochol-4-en-24-oyl-CoA + CoA <=> 3-Oxopregnene-20-carboxyl-CoA + Acetyl-CoA (R13471, EC 2.3.1.16). Catalysed by acetyl-CoA acyltransferase: fadA, fadI.
* 3-[(3aS,4S,5R,7aS)-5-Hydroxy-7a-methyl-1-oxooctahydro-1H-inden-4-yl]-3-oxopropanoyl-CoA <=> (3aS,4S,5R,7aS)-5-Hydroxy-7a-methyl-1-oxooctahydro-1H-indene-4-carboxyl-CoA + Acetyl-CoA. 3-[(3aS,4S,5R,7aS)-5-Hydroxy-7a-methyl-1-oxooctahydro-1H-inden-4-yl]-3-oxopropanoyl-CoA + CoA <=> (3aS,4S,5R,7aS)-5-Hydroxy-7a-methyl-1-oxooctahydro-1H-indene-4-carboxyl-CoA + Acetyl-CoA (R13479, EC 2.3.1.16). Catalysed by acetyl-CoA acyltransferase: fadA, fadI.
* 9-Carboxy-6-methyl-3,7-dioxononanoyl-CoA <=> 7-Carboxy-4-methyl-5-oxoheptanoyl-CoA. 9-Carboxy-6-methyl-3,7-dioxononanoyl-CoA + CoA <=> 7-Carboxy-4-methyl-5-oxoheptanoyl-CoA + Acetyl-CoA (R13483, EC 2.3.1.16). Catalysed by acetyl-CoA acyltransferase: fadA, fadI.

Other genes on the map
* GU3_08880: putative cytochrome c-type protein TorC [K03532]
* GU3_05740: chaperone protein TorD [K03533]
* torD (GU3_08870): chaperone protein TorD [K03533]
* GU3_06560: ferredoxin, 2Fe-2S type, ISC system [K04755]

Name of this pathway: Microbial metabolism in diverse environments - Oceanimonas sp. GK1
KEGG pathway oce01120

Modules complete in this genome
* Ectoine biosynthesis, aspartate => ectoine (M00033)
* Pentose phosphate pathway, non-oxidative phase, fructose-6P => ribose-5P (M00007)
* Assimilatory sulfate reduction, sulfate => H2S (M00176)
* Benzoate degradation, benzoate => catechol / methylbenzoate => methylcatechol (M00551)
* Catechol ortho-cleavage, catechol => 3-oxoadipate (M00568)
* Phosphate acetyltransferase-acetate kinase pathway, acetyl-CoA => acetate (M00579)
* CAM (Crassulacean acid metabolism), dark (M00168)
* Ectoine degradation, ectoine => aspartate (M00919)
* Methylcitrate cycle (M00982)

Related pathways
* Glycolysis / Gluconeogenesis; Citrate cycle (TCA cycle); Pentose phosphate pathway; Fructose and mannose metabolism; Purine metabolism; Glycine, serine and threonine metabolism; Lysine biosynthesis; Lysine degradation; Tyrosine metabolism; Phenylalanine metabolism; Chlorocyclohexane and chlorobenzene degradation; Benzoate degradation; Fluorobenzoate degradation; Phosphonate and phosphinate metabolism; Inositol phosphate metabolism; Pyruvate metabolism; Dioxin degradation; Xylene degradation; Toluene degradation; Chloroalkane and chloroalkene degradation; Naphthalene degradation; Aminobenzoate degradation; Glyoxylate and dicarboxylate metabolism; Nitrotoluene degradation; Styrene degradation; Methane metabolism; Carbon fixation by Calvin cycle; Other carbon fixation pathways; Vitamin B6 metabolism; Nicotinate and nicotinamide metabolism; Pinene, camphor and geraniol degradation; Nitrogen metabolism; Sulfur metabolism; Caprolactam degradation
